Mergem of draft translated to metanetx (mergem v1.1.0) (natJimenez/eukaryo_methods): glycolysis IV (plant cytosol)
Organism: an organism or community that the file does not name
7 reactions and 108 genes.
The model file names no subsystems; reactions are grouped by the subsystem or pathway that their identifiers have in BiGG, VMH, KEGG or MetaCyc, so a group may be only a fragment of its pathway.

- 2-phospho-D-glycerate ⇌ phosphoenolpyruvate + H2O in the cytosol. enolase, encoded by gp_EGW__ONE____THREE____SIX____THREE____THREE______FOUR____SIX______ONE__ or gp_EGV__NINE____EIGHT____FIVE____FOUR____EIGHT______FOUR____SIX______ONE__ or gp_EGW__ONE____THREE____SIX____THREE____TWO______FOUR____SIX______ONE__ or gp_EGW__ZERO____FIVE____ZERO____FIVE____SIX______FOUR____SIX______ONE__ or gp_EGV__NINE____SIX____SEVEN____ONE____ZERO______FOUR____SIX______ONE__ or gp_EGW__ZERO____ONE____EIGHT____SEVEN____THREE______FOUR____SIX______ONE__ or gp_EGW__ZERO____ONE____SEVEN____ONE____ZERO______FOUR____SIX______ONE__ or gp_EGV__NINE____TWO____NINE____SIX____NINE______FOUR____SIX______ONE__ or gp_EGV__NINE____NINE____FIVE____FIVE____ONE______FOUR____SIX______ONE__ or gp_EGV__NINE____EIGHT____ONE____FIVE____FOUR______FOUR____SIX______ONE__ or gp_EGW__ZERO____SEVEN____NINE____NINE____SIX______FOUR____SIX______ONE__ or gp_EGW__ONE____FIVE____ZERO____SIX____FIVE______FOUR____SIX______ONE__ or gp_EGV__NINE____THREE____ZERO____TWO____THREE______FOUR____SIX______ONE__ or gp_EGW__ONE____THREE____SIX____THREE____FOUR______FOUR____SIX______ONE__ or gp_EGV__NINE____TWO____ZERO____TWO____THREE______FOUR____SIX______ONE__ or gp_EGV__NINE____NINE____FIVE____FIVE____ZERO______FOUR____SIX______ONE__ or gp_EGV__NINE____SIX____FOUR____FOUR____NINE______FOUR____SIX______ONE__ or gp_EGV__NINE____THREE____NINE____FOUR____THREE______FOUR____SIX______ONE__.
- H+ + phosphoenolpyruvate + ADP → pyruvate + ATP in the cytosol. pyruvate kinase, encoded by gp_EGW__ZERO____NINE____EIGHT____ONE____FOUR______FOUR____SIX______ONE__ or gp_EGV__NINE____FOUR____SIX____NINE____EIGHT______FOUR____SIX______ONE__ or gp_EGV__NINE____ONE____NINE____THREE____EIGHT______FOUR____SIX______ONE__ or gp_EGW__ZERO____FOUR____FIVE____TWO____FIVE______FOUR____SIX______ONE__ or gp_EGV__NINE____EIGHT____ZERO____SEVEN____SEVEN______FOUR____SIX______ONE__ or gp_EGW__ZERO____FOUR____SEVEN____THREE____TWO______FOUR____SIX______ONE__ or gp_EGW__ONE____FIVE____ONE____TWO____FIVE______FOUR____SIX______ONE__.
- 2-phospho-D-glycerate ⇌ 3-phospho-D-glycerate in the cytosol. phosphoglycerate mutase, encoded by gp_EGV__NINE____EIGHT____FOUR____ZERO____FOUR______FOUR____SIX______ONE__ or gp_EGW__ZERO____EIGHT____SIX____ONE____NINE______FOUR____SIX______ONE__ or gp_EGV__NINE____THREE____FOUR____SEVEN____FOUR______FOUR____SIX______ONE__ or gp_EGW__ONE____FOUR____ZERO____FIVE____FOUR______FOUR____SIX______ONE__ or gp_EGV__NINE____NINE____TWO____EIGHT____TWO______FOUR____SIX______ONE__.
- 3-phospho-D-glycerate + ATP ⇌ 3-phospho-D-glyceroyl-phosphate + ADP in the cytosol. phosphoglycerate kinase, encoded by gp_EGW__ZERO____SEVEN____SIX____NINE____THREE______FOUR____SIX______ONE__ or gp_EGW__ZERO____ZERO____THREE____ONE____TWO______FOUR____SIX______ONE__ or gp_EGW__ZERO____FIVE____EIGHT____THREE____THREE______FOUR____SIX______ONE__ or gp_EGW__ZERO____THREE____SEVEN____NINE____TWO______FOUR____SIX______ONE__ or gp_EGW__ZERO____THREE____SEVEN____NINE____THREE______FOUR____SIX______ONE__.
- D-glyceraldehyde 3-phosphate + phosphate + NAD+ ⇌ H+ + 3-phospho-D-glyceroyl-phosphate + NADH in the cytosol. glyceraldehyde-3-phosphate dehydrogenase, encoded by gp_EGW__ONE____THREE____EIGHT____ZERO____FOUR______FOUR____SIX______ONE__ or gp_EGW__ONE____THREE____THREE____FIVE____FIVE______FOUR____SIX______ONE__ or gp_EGV__NINE____ONE____EIGHT____NINE____SIX______FOUR____SIX______ONE__ or gp_EGV__NINE____THREE____FIVE____TWO____SIX______FOUR____SIX______ONE__ or gp_EGV__NINE____EIGHT____TWO____ONE____SEVEN______FOUR____SIX______ONE__ or gp_EGV__NINE____THREE____FIVE____TWO____SEVEN______FOUR____SIX______ONE__ or gp_EGW__ZERO____EIGHT____EIGHT____FOUR____FIVE______FOUR____SIX______ONE__ or gp_EGV__NINE____NINE____SIX____THREE____EIGHT______FOUR____SIX______ONE__ or gp_EGV__NINE____THREE____SIX____FOUR____THREE______FOUR____SIX______ONE__ or gp_EGW__ZERO____SEVEN____SEVEN____TWO____ONE______FOUR____SIX______ONE__ or gp_EGV__NINE____ONE____SEVEN____ZERO____ONE______FOUR____SIX______ONE__ or gp_EGV__NINE____SIX____ZERO____SEVEN____THREE______FOUR____SIX______ONE__ or gp_EGW__ZERO____ZERO____SEVEN____TWO____ZERO______FOUR____SIX______ONE__ or gp_EGV__NINE____SIX____NINE____NINE____FIVE______FOUR____SIX______ONE__ or gp_EGW__ONE____ZERO____ZERO____EIGHT____SEVEN______FOUR____SIX______ONE__ or gp_EGV__NINE____SEVEN____FIVE____SEVEN____ZERO______FOUR____SIX______ONE__ or gp_EGW__ZERO____SEVEN____SEVEN____THREE____SEVEN______FOUR____SIX______ONE__ or gp_EGV__NINE____SIX____SEVEN____NINE____TWO______FOUR____SIX______ONE__ or gp_EGV__NINE____FIVE____NINE____SEVEN____THREE______FOUR____SIX______ONE__ or gp_EGW__ZERO____ONE____FIVE____SIX____FIVE______FOUR____SIX______ONE__ or gp_EGW__ZERO____EIGHT____FIVE____FOUR____FOUR______FOUR____SIX______ONE__ or gp_EGV__NINE____ONE____SEVEN____ZERO____SEVEN______FOUR____SIX______ONE__ or gp_EGW__ZERO____THREE____EIGHT____THREE____THREE______FOUR____SIX______ONE__ or gp_EGW__ZERO____NINE____SEVEN____SEVEN____ONE______FOUR____SIX______ONE__ or gp_EGW__ZERO____THREE____EIGHT____NINE____SEVEN______FOUR____SIX______ONE__ or gp_EGV__NINE____SIX____SEVEN____ONE____SEVEN______FOUR____SIX______ONE__ or gp_EGV__NINE____ONE____EIGHT____NINE____FIVE______FOUR____SIX______ONE__ or gp_EGW__ZERO____ONE____FOUR____ONE____EIGHT______FOUR____SIX______ONE__ or gp_EGW__ZERO____ZERO____ONE____FIVE____NINE______FOUR____SIX______ONE__ or gp_EGV__NINE____FOUR____SIX____EIGHT____NINE______FOUR____SIX______ONE__ or gp_EGW__ZERO____NINE____SIX____SEVEN____FIVE______FOUR____SIX______ONE__ or gp_EGV__NINE____ONE____SEVEN____ZERO____ZERO______FOUR____SIX______ONE__ or gp_EGV__NINE____FOUR____FIVE____TWO____TWO______FOUR____SIX______ONE__ or gp_EGW__ZERO____FOUR____THREE____FOUR____SEVEN______FOUR____SIX______ONE__ or gp_EGW__ONE____ZERO____SEVEN____NINE____FIVE______FOUR____SIX______ONE__ or gp_EGW__ZERO____THREE____FIVE____SIX____FIVE______FOUR____SIX______ONE__ or gp_EGW__ZERO____ONE____FIVE____ZERO____THREE______FOUR____SIX______ONE__ or gp_EGW__ONE____ZERO____TWO____ZERO____EIGHT______FOUR____SIX______ONE__ or gp_EGV__NINE____ONE____SEVEN____ZERO____SIX______FOUR____SIX______ONE__ or gp_EGW__ZERO____FOUR____ONE____FOUR____SEVEN______FOUR____SIX______ONE__ or gp_EGV__NINE____TWO____SIX____ONE____THREE______FOUR____SIX______ONE__ or gp_EGW__ZERO____SEVEN____ONE____EIGHT____ZERO______FOUR____SIX______ONE__ or gp_EGW__ZERO____ZERO____FIVE____ZERO____THREE______FOUR____SIX______ONE__ or gp_EGV__NINE____EIGHT____TWO____ONE____SIX______FOUR____SIX______ONE__ or gp_EGW__ONE____ZERO____TWO____ZERO____FIVE______FOUR____SIX______ONE__ or gp_EGW__ONE____ZERO____TWO____SIX____SIX______FOUR____SIX______ONE__ or gp_EGW__ZERO____NINE____SEVEN____EIGHT____THREE______FOUR____SIX______ONE__ or gp_EGV__NINE____TWO____ONE____NINE____SIX______FOUR____SIX______ONE__ or gp_EGW__ZERO____ONE____EIGHT____ONE____FIVE______FOUR____SIX______ONE__ or gp_EGV__NINE____FOUR____FIVE____TWO____THREE______FOUR____SIX______ONE__ or gp_EGW__ZERO____ZERO____THREE____ONE____ONE______FOUR____SIX______ONE__ or gp_EGW__ZERO____THREE____SEVEN____ZERO____NINE______FOUR____SIX______ONE__ or gp_EGV__NINE____EIGHT____THREE____SEVEN____NINE______FOUR____SIX______ONE__ or gp_EGV__NINE____NINE____SIX____SEVEN____EIGHT______FOUR____SIX______ONE__ or gp_EGV__NINE____THREE____ZERO____NINE____NINE______FOUR____SIX______ONE__ or gp_EGV__NINE____THREE____FIVE____TWO____EIGHT______FOUR____SIX______ONE__ or gp_EGV__NINE____EIGHT____THREE____EIGHT____ONE______FOUR____SIX______ONE__ or gp_EGW__ONE____TWO____FOUR____SEVEN____NINE______FOUR____SIX______ONE__ or gp_EGV__NINE____EIGHT____FIVE____TWO____FOUR______FOUR____SIX______ONE__ or gp_EGW__ONE____THREE____TWO____EIGHT____FOUR______FOUR____SIX______ONE__ or gp_EGV__NINE____THREE____SIX____FIVE____NINE______FOUR____SIX______ONE__ or gp_EGV__NINE____FIVE____TWO____FOUR____ONE______FOUR____SIX______ONE__ or gp_EGW__ZERO____NINE____SEVEN____SEVEN____ZERO______FOUR____SIX______ONE__ or gp_EGV__NINE____SEVEN____FIVE____SIX____NINE______FOUR____SIX______ONE__.
- β-D-fructose 1,6-bisphosphate ⇌ D-glyceraldehyde 3-phosphate + glycerone phosphate in the cytosol. fructose-bisphosphate aldolase, encoded by gp_EGW__ONE____FIVE____TWO____THREE____ZERO______FOUR____SIX______ONE__ or gp_EGW__ZERO____NINE____EIGHT____SIX____SEVEN______FOUR____SIX______ONE__ or gp_EGW__ONE____ONE____SEVEN____TWO____FIVE______FOUR____SIX______ONE__ or gp_EGW__ZERO____ONE____FIVE____NINE____SEVEN______FOUR____SIX______ONE__ or gp_EGV__NINE____NINE____FOUR____TWO____EIGHT______FOUR____SIX______ONE__.
- D-glyceraldehyde 3-phosphate ⇌ glycerone phosphate in the cytosol. triose-phosphate isomerase, encoded by gp_EGW__ZERO____FIVE____FIVE____SEVEN____FIVE______FOUR____SIX______ONE__ or gp_EGW__ZERO____ZERO____ZERO____SIX____EIGHT______FOUR____SIX______ONE__ or gp_EGV__NINE____NINE____ZERO____ZERO____FOUR______FOUR____SIX______ONE__ or gp_EGW__ZERO____FOUR____THREE____FIVE____FOUR______FOUR____SIX______ONE__.

Genes: gp_EGW__ONE____THREE____SIX____THREE____THREE______FOUR____SIX______ONE__, gp_EGV__NINE____EIGHT____FIVE____FOUR____EIGHT______FOUR____SIX______ONE__, gp_EGW__ONE____THREE____SIX____THREE____TWO______FOUR____SIX______ONE__, gp_EGW__ZERO____FIVE____ZERO____FIVE____SIX______FOUR____SIX______ONE__, gp_EGV__NINE____SIX____SEVEN____ONE____ZERO______FOUR____SIX______ONE__, gp_EGW__ZERO____ONE____EIGHT____SEVEN____THREE______FOUR____SIX______ONE__, gp_EGW__ZERO____ONE____SEVEN____ONE____ZERO______FOUR____SIX______ONE__, gp_EGV__NINE____TWO____NINE____SIX____NINE______FOUR____SIX______ONE__, gp_EGV__NINE____NINE____FIVE____FIVE____ONE______FOUR____SIX______ONE__, gp_EGV__NINE____EIGHT____ONE____FIVE____FOUR______FOUR____SIX______ONE__, gp_EGW__ZERO____SEVEN____NINE____NINE____SIX______FOUR____SIX______ONE__, gp_EGW__ONE____FIVE____ZERO____SIX____FIVE______FOUR____SIX______ONE__, gp_EGV__NINE____THREE____ZERO____TWO____THREE______FOUR____SIX______ONE__, gp_EGW__ONE____THREE____SIX____THREE____FOUR______FOUR____SIX______ONE__, gp_EGV__NINE____TWO____ZERO____TWO____THREE______FOUR____SIX______ONE__, gp_EGV__NINE____NINE____FIVE____FIVE____ZERO______FOUR____SIX______ONE__, gp_EGV__NINE____SIX____FOUR____FOUR____NINE______FOUR____SIX______ONE__, gp_EGV__NINE____THREE____NINE____FOUR____THREE______FOUR____SIX______ONE__, gp_EGV__NINE____EIGHT____FOUR____ZERO____FOUR______FOUR____SIX______ONE__, gp_EGW__ZERO____EIGHT____SIX____ONE____NINE______FOUR____SIX______ONE__, gp_EGV__NINE____THREE____FOUR____SEVEN____FOUR______FOUR____SIX______ONE__, gp_EGW__ONE____FOUR____ZERO____FIVE____FOUR______FOUR____SIX______ONE__, gp_EGV__NINE____NINE____TWO____EIGHT____TWO______FOUR____SIX______ONE__, gp_EGW__ONE____FIVE____TWO____THREE____ZERO______FOUR____SIX______ONE__, gp_EGW__ZERO____NINE____EIGHT____SIX____SEVEN______FOUR____SIX______ONE__, gp_EGW__ONE____ONE____SEVEN____TWO____FIVE______FOUR____SIX______ONE__, gp_EGW__ZERO____ONE____FIVE____NINE____SEVEN______FOUR____SIX______ONE__, gp_EGV__NINE____NINE____FOUR____TWO____EIGHT______FOUR____SIX______ONE__, gp_EGW__ONE____THREE____EIGHT____ZERO____FOUR______FOUR____SIX______ONE__, gp_EGW__ONE____THREE____THREE____FIVE____FIVE______FOUR____SIX______ONE__, gp_EGV__NINE____ONE____EIGHT____NINE____SIX______FOUR____SIX______ONE__, gp_EGV__NINE____THREE____FIVE____TWO____SIX______FOUR____SIX______ONE__, gp_EGV__NINE____EIGHT____TWO____ONE____SEVEN______FOUR____SIX______ONE__, gp_EGV__NINE____THREE____FIVE____TWO____SEVEN______FOUR____SIX______ONE__, gp_EGW__ZERO____EIGHT____EIGHT____FOUR____FIVE______FOUR____SIX______ONE__, gp_EGV__NINE____NINE____SIX____THREE____EIGHT______FOUR____SIX______ONE__, gp_EGV__NINE____THREE____SIX____FOUR____THREE______FOUR____SIX______ONE__, gp_EGW__ZERO____SEVEN____SEVEN____TWO____ONE______FOUR____SIX______ONE__, gp_EGV__NINE____ONE____SEVEN____ZERO____ONE______FOUR____SIX______ONE__, gp_EGV__NINE____SIX____ZERO____SEVEN____THREE______FOUR____SIX______ONE__, gp_EGW__ZERO____ZERO____SEVEN____TWO____ZERO______FOUR____SIX______ONE__, gp_EGV__NINE____SIX____NINE____NINE____FIVE______FOUR____SIX______ONE__, gp_EGW__ONE____ZERO____ZERO____EIGHT____SEVEN______FOUR____SIX______ONE__, gp_EGV__NINE____SEVEN____FIVE____SEVEN____ZERO______FOUR____SIX______ONE__, gp_EGW__ZERO____SEVEN____SEVEN____THREE____SEVEN______FOUR____SIX______ONE__, gp_EGV__NINE____SIX____SEVEN____NINE____TWO______FOUR____SIX______ONE__, gp_EGV__NINE____FIVE____NINE____SEVEN____THREE______FOUR____SIX______ONE__, gp_EGW__ZERO____ONE____FIVE____SIX____FIVE______FOUR____SIX______ONE__, gp_EGW__ZERO____EIGHT____FIVE____FOUR____FOUR______FOUR____SIX______ONE__, gp_EGV__NINE____ONE____SEVEN____ZERO____SEVEN______FOUR____SIX______ONE__, gp_EGW__ZERO____THREE____EIGHT____THREE____THREE______FOUR____SIX______ONE__, gp_EGW__ZERO____NINE____SEVEN____SEVEN____ONE______FOUR____SIX______ONE__, gp_EGW__ZERO____THREE____EIGHT____NINE____SEVEN______FOUR____SIX______ONE__, gp_EGV__NINE____SIX____SEVEN____ONE____SEVEN______FOUR____SIX______ONE__, gp_EGV__NINE____ONE____EIGHT____NINE____FIVE______FOUR____SIX______ONE__, gp_EGW__ZERO____ONE____FOUR____ONE____EIGHT______FOUR____SIX______ONE__, gp_EGW__ZERO____ZERO____ONE____FIVE____NINE______FOUR____SIX______ONE__, gp_EGV__NINE____FOUR____SIX____EIGHT____NINE______FOUR____SIX______ONE__, gp_EGW__ZERO____NINE____SIX____SEVEN____FIVE______FOUR____SIX______ONE__, gp_EGV__NINE____ONE____SEVEN____ZERO____ZERO______FOUR____SIX______ONE__, gp_EGV__NINE____FOUR____FIVE____TWO____TWO______FOUR____SIX______ONE__, gp_EGW__ZERO____FOUR____THREE____FOUR____SEVEN______FOUR____SIX______ONE__, gp_EGW__ONE____ZERO____SEVEN____NINE____FIVE______FOUR____SIX______ONE__, gp_EGW__ZERO____THREE____FIVE____SIX____FIVE______FOUR____SIX______ONE__, gp_EGW__ZERO____ONE____FIVE____ZERO____THREE______FOUR____SIX______ONE__, gp_EGW__ONE____ZERO____TWO____ZERO____EIGHT______FOUR____SIX______ONE__, gp_EGV__NINE____ONE____SEVEN____ZERO____SIX______FOUR____SIX______ONE__, gp_EGW__ZERO____FOUR____ONE____FOUR____SEVEN______FOUR____SIX______ONE__, gp_EGV__NINE____TWO____SIX____ONE____THREE______FOUR____SIX______ONE__, gp_EGW__ZERO____SEVEN____ONE____EIGHT____ZERO______FOUR____SIX______ONE__, gp_EGW__ZERO____ZERO____FIVE____ZERO____THREE______FOUR____SIX______ONE__, gp_EGV__NINE____EIGHT____TWO____ONE____SIX______FOUR____SIX______ONE__, gp_EGW__ONE____ZERO____TWO____ZERO____FIVE______FOUR____SIX______ONE__, gp_EGW__ONE____ZERO____TWO____SIX____SIX______FOUR____SIX______ONE__, gp_EGW__ZERO____NINE____SEVEN____EIGHT____THREE______FOUR____SIX______ONE__, gp_EGV__NINE____TWO____ONE____NINE____SIX______FOUR____SIX______ONE__, gp_EGW__ZERO____ONE____EIGHT____ONE____FIVE______FOUR____SIX______ONE__, gp_EGV__NINE____FOUR____FIVE____TWO____THREE______FOUR____SIX______ONE__, gp_EGW__ZERO____ZERO____THREE____ONE____ONE______FOUR____SIX______ONE__, gp_EGW__ZERO____THREE____SEVEN____ZERO____NINE______FOUR____SIX______ONE__, gp_EGV__NINE____EIGHT____THREE____SEVEN____NINE______FOUR____SIX______ONE__, gp_EGV__NINE____NINE____SIX____SEVEN____EIGHT______FOUR____SIX______ONE__, gp_EGV__NINE____THREE____ZERO____NINE____NINE______FOUR____SIX______ONE__, gp_EGV__NINE____THREE____FIVE____TWO____EIGHT______FOUR____SIX______ONE__, gp_EGV__NINE____EIGHT____THREE____EIGHT____ONE______FOUR____SIX______ONE__, gp_EGW__ONE____TWO____FOUR____SEVEN____NINE______FOUR____SIX______ONE__, gp_EGV__NINE____EIGHT____FIVE____TWO____FOUR______FOUR____SIX______ONE__, gp_EGW__ONE____THREE____TWO____EIGHT____FOUR______FOUR____SIX______ONE__, gp_EGV__NINE____THREE____SIX____FIVE____NINE______FOUR____SIX______ONE__, gp_EGV__NINE____FIVE____TWO____FOUR____ONE______FOUR____SIX______ONE__, gp_EGW__ZERO____NINE____SEVEN____SEVEN____ZERO______FOUR____SIX______ONE__, gp_EGV__NINE____SEVEN____FIVE____SIX____NINE______FOUR____SIX______ONE__, gp_EGW__ZERO____NINE____EIGHT____ONE____FOUR______FOUR____SIX______ONE__, gp_EGV__NINE____FOUR____SIX____NINE____EIGHT______FOUR____SIX______ONE__, gp_EGV__NINE____ONE____NINE____THREE____EIGHT______FOUR____SIX______ONE__, gp_EGW__ZERO____FOUR____FIVE____TWO____FIVE______FOUR____SIX______ONE__, gp_EGV__NINE____EIGHT____ZERO____SEVEN____SEVEN______FOUR____SIX______ONE__, gp_EGW__ZERO____FOUR____SEVEN____THREE____TWO______FOUR____SIX______ONE__, gp_EGW__ONE____FIVE____ONE____TWO____FIVE______FOUR____SIX______ONE__, gp_EGW__ZERO____SEVEN____SIX____NINE____THREE______FOUR____SIX______ONE__, gp_EGW__ZERO____ZERO____THREE____ONE____TWO______FOUR____SIX______ONE__, gp_EGW__ZERO____FIVE____EIGHT____THREE____THREE______FOUR____SIX______ONE__, gp_EGW__ZERO____THREE____SEVEN____NINE____TWO______FOUR____SIX______ONE__, gp_EGW__ZERO____THREE____SEVEN____NINE____THREE______FOUR____SIX______ONE__, gp_EGW__ZERO____FIVE____FIVE____SEVEN____FIVE______FOUR____SIX______ONE__, gp_EGW__ZERO____ZERO____ZERO____SIX____EIGHT______FOUR____SIX______ONE__, gp_EGV__NINE____NINE____ZERO____ZERO____FOUR______FOUR____SIX______ONE__, gp_EGW__ZERO____FOUR____THREE____FIVE____FOUR______FOUR____SIX______ONE__